AGORA2 Helicobacter pylori Hp M5: Heme synthesis
Organism: Helicobacter pylori Hp M5
8 reactions and 8 genes.
Reactions are grouped by the subsystem they have in other AGORA2 strains.

reaction | equation | compartment | EC | gene rule | PMID
FCLTc: Ferrochelatase, Cytosol | Fe2+ + Protoporphyrin → 2 H+ + Protoheme | cytoplasm | - | AYS29_RS03550 | -
G1SAT: glutamate-1-semialdehyde aminotransferase | L-Glutamate 1-semialdehyde ⇌ 5-Amino-4-oxopentanoate | cytoplasm | 5.4.3.8 | AYS29_RS02555 | -
PPBNGS: Porphobilinogen Synthase | 2 5-Amino-4-oxopentanoate → 2 H2O + H+ + Porphobilinogen | cytoplasm | 4.2.1.24 | AYS29_RS01850 | -
HMBS: Hydroxymethylbilane Synthase | H2O + 4 Porphobilinogen → Hydroxymethylbilane + 4 Ammonium | cytoplasm | 2.5.1.61, 4.3.1.8 | AYS29_RS02205 | -
UPP3S: Uroporphyrinogen-Iii Synthase | Hydroxymethylbilane → H2O + Uroporphyrinogen III | cytoplasm | 4.2.1.75 | AYS29_RS06900 or WP_001207073.1 | -
UPPDC1: Uroporphyrinogen Decarboxylase (Uroporphyrinogen Iii) | 4 H+ + Uroporphyrinogen III → 4 CO2 + Coproporphyrinogen III | cytoplasm | 4.1.1.37 | AYS29_RS04405 | -
CPPPGO: Coproporphyrinogen Oxidase (O2 Required) | Coproporphyrinogen III + 2 H+ + O2 → 2 CO2 + 2 H2O + Protoporphyrinogen IX | cytoplasm | 1.3.3.3 | AYS29_RS06910 | -
UPPDC2b: uroporphyrinogen decarboxylase (uroporphyrinogen I) | UroporphyrinogenI + 4 H+ → 4 CO2 + Coproporphyrinogen I | cytoplasm | 4.1.1.37 | AYS29_RS04405 | -